One subsystem of model (chan-csu/OptForce_Bdoh), a genome-scale metabolic model of an organism or community that the file does not name: 7 reactions and 4 genes.
The model file names no subsystems; reactions are grouped by the subsystem or pathway that their identifiers have in BiGG, VMH, KEGG or MetaCyc, so a group may be only a fragment of its pathway.

1. ATP:L-aspartate 4-phosphotransferase
   ATP + L-Aspartate <-> ADP + 4-Phospho-L-aspartate

2. L-Aspartate-4-semialdehyde:NADP+ oxidoreductase (phosphorylating)
   H+ + NADPH + 4-Phospho-L-aspartate -> Phosphate + NADP + L-Aspartate4-semialdehyde
   Genes: CLAU_1313

3. L-Aspartate-4-semialdehyde hydro-lyase (adding pyruvate and
   Pyruvate + L-Aspartate4-semialdehyde <-> H+ + H2O + (2S,4S)-4-Hydroxy-2,3,4,5-tetrahydrodipicolinate

4. RXN-14014
   H+ + NADPH + (2S,4S)-4-Hydroxy-2,3,4,5-tetrahydrodipicolinate -> H2O + NADP + tetrahydrodipicolinate

5. LL-2,6-Diaminoheptanedioate 2-epimerase
   LL-2,6-Diaminopimelate <-> meso-2,6-Diaminopimelate
   Genes: CLAU_3084

6. meso-2,6-Diaminoheptanedioate carboxy-lyase
   H+ + meso-2,6-Diaminopimelate <-> CO2 + L-Lysine
   Genes: CLAU_1646

7. N-Succinyl-L-2,6-diaminoheptanedioate:2-ocoglytarate
   2-Oxoglutarate + N-Succinyl-L-2,6-diaminopimelate -> L-Glutamate + N-Succinyl-L-2-amino-6-oxopimelate
   Genes: CLAU_0229

Subsystem: L-lysine biosynthesis I